Cardiolipin Biosynthesis CL(i-12:0/a-21:0/i-22:0/i-22:0) (SMP0050717, PW051625)

Organism: Homo sapiens
Category: Disease

Description
Cardiolipin (CL) is an important component of the inner mitochondrial membrane where it constitutes about 20% of the total lipid composition. It is essential for the optimal function of numerous enzymes that are involved in mitochondrial energy metabolism. (Wikipedia) Cardiolipin biosynthesis occurs mainly in the mitochondria, but there also exists an alternative synthesis route for CDP-diacylglycerol that takes place in the endoplasmic reticulum. This second route may supplement this pathway. All membrane-localized enzymes are coloured dark green in the image. First, dihydroxyacetone phosphate (or glycerone phosphate) from glycolysis is used by the cytosolic enzyme glycerol-3-phosphate dehydrogenase [NAD(+)] to synthesize sn-glycerol 3-phosphate. Second, the mitochondrial outer membrane enzyme glycerol-3-phosphate acyltransferase esterifies an acyl-group to the sn-1 position of sn-glycerol 3-phosphate to form 1-acyl-sn-glycerol 3-phosphate (lysophosphatidic acid or LPA). Third, the enzyme 1-acyl-sn-glycerol-3-phosphate acyltransferase converts LPA into phosphatidic acid (PA or 1,2-diacyl-sn-glycerol 3-phosphate) by esterifying an acyl-group to the sn-2 position of the glycerol backbone. PA is then transferred to the inner mitochondrial membrane to continue cardiolipin synthesis. Fourth, magnesium-dependent phosphatidate cytidylyltransferase catalyzes the conversion of PA into CDP-diacylglycerol. Fifth, CDP-diacylglycerol--glycerol-3-phosphate 3-phosphatidyltransferase synthesizes phosphatidylglycerophosphate (PGP). Sixth, phosphatidylglycerophosphatase and protein-tyrosine phosphatase dephosphorylates PGP to form phosphatidylglycerol (PG). Last, cardiolipin synthase catalyzes the synthesis of cardiolipin by transferring a phosphatidyl group from a second CDP-diacylglycerol to PG. It requires a divalent metal cation cofactor. Newly synthesized cardiolipins undergo remodeling, a process carried out by the enzyme tafazzin. A mutated tafazzin gene disrupts this post-synthetic remodeling and causes Barth syndrome (BTHS), an X-linked human disease (PMID: 16973164). BTHS patients seem to lack acyl specificity and consequently, many potential cardiolipin species can exist (PMID: 16226238).

Reactions and transport
1. NADH + Dihydroxyacetone phosphate + Hydrogen Ion => NAD + Glycerol 3-phosphate; catalyst: Glycerol-3-phosphate dehydrogenase [NAD(+)], cytoplasmic (GPD1)
2. Isododecanoyl-CoA + Glycerol 3-phosphate => Coenzyme A + LPA(i-12:0/0:0); catalyst: Glycerol-3-phosphate acyltransferase 1, mitochondrial (GPAM)
3. LPA(i-12:0/0:0) + Anteisoheneicosanoyl-CoA => Coenzyme A + PA(i-12:0/a-21:0); catalyst: 1-acyl-sn-glycerol-3-phosphate acyltransferase epsilon (AGPAT5)
4. Cytidine triphosphate + PA(i-12:0/a-21:0) => CDP-DG(i-12:0/a-21:0) + Pyrophosphate; catalyst: Phosphatidate cytidylyltransferase 2 (CDS2); EC 2.7.7.41
5. CDP-DG(i-12:0/a-21:0) + Glycerol 3-phosphate => Cytidine monophosphate + PGP(i-12:0/a-21:0); catalyst: CDP-diacylglycerol--glycerol-3-phosphate 3-phosphatidyltransferase, mitochondrial (PGS1); EC 2.7.8.5
6. Water + PGP(i-12:0/a-21:0) => Phosphate + PG(i-12:0/a-21:0); catalyst: Phosphatidylglycerophosphatase and protein-tyrosine phosphatase 1 (PTPMT1)
7. PG(i-12:0/a-21:0) + CDP-DG(i-22:0/i-22:0) => Cytidine monophosphate + CL(i-12:0/a-21:0/i-22:0/i-22:0); catalyst: Cardiolipin synthase (CRLS1)

Linked pathways
Glycolysis via Dihydroxyacetone phosphate

Proteins
Phosphatidate cytidylyltransferase 2 (CDS2, O95674); Cardiolipin synthase (CRLS1, Q9UJA2); CDP-diacylglycerol--glycerol-3-phosphate 3-phosphatidyltransferase, mitochondrial (PGS1, Q32NB8); Glycerol-3-phosphate acyltransferase 1, mitochondrial (GPAM, Q9HCL2); Glycerol-3-phosphate dehydrogenase [NAD(+)], cytoplasmic (GPD1, P21695); Phosphatidylglycerophosphatase and protein-tyrosine phosphatase 1 (PTPMT1, Q8WUK0); 1-acyl-sn-glycerol-3-phosphate acyltransferase epsilon (AGPAT5, Q9NUQ2)

Metabolites
Anteisoheneicosanoyl-CoA; CDP-DG(i-12:0/a-21:0); CDP-DG(i-22:0/i-22:0); CL(i-12:0/a-21:0/i-22:0/i-22:0); Coenzyme A; Cytidine monophosphate; Cytidine triphosphate; Dihydroxyacetone phosphate; Glycerol 3-phosphate; Hydrogen Ion; Isododecanoyl-CoA; LPA(i-12:0/0:0); NAD; NADH; PA(i-12:0/a-21:0); PG(i-12:0/a-21:0); PGP(i-12:0/a-21:0); Phosphate; Pyrophosphate; Water

References
PMID 16678169, PMID 21173190, PMID 22409430, PMID 18238778, PMID 16460752, PMID 24549054, PMID 7772607, PMID 14702039, PMID 17974005